# Vitamin B6 metabolism - Campylobacter jejuni subsp. jejuni PT14
KEGG pathway cjp00750
Organism: Campylobacter jejuni subsp. jejuni PT14 (Prokaryotes > Bacteria > Campylobacterota > Campylobacter)
Projected from a reference pathway through KEGG orthologs, so not all of it need apply to this organism.
Class: Metabolism > Metabolism of cofactors and vitamins

Pyridoxal phosphate biosynthesis, erythrose-4P => pyridoxal-P (module M00124, partly present):
(1) D-Erythrose 4-phosphate <=> 4-Phospho-D-erythronate. Reaction R01825. No gene is listed for this step.
(2) 4-Phospho-D-erythronate <=> 2-Oxo-3-hydroxy-4-phosphobutanoate. Reaction R04210. No gene is listed for this step.
(3) 2-Oxo-3-hydroxy-4-phosphobutanoate <=> O-Phospho-4-hydroxy-L-threonine. O-Phospho-4-hydroxy-L-threonine + 2-Oxoglutarate <=> 2-Oxo-3-hydroxy-4-phosphobutanoate + L-Glutamate (R05085, EC 2.6.1.52). Catalysed by phosphoserine aminotransferase: A911_01575.
(4) O-Phospho-4-hydroxy-L-threonine => 2-Amino-3-oxo-4-phosphonooxybutyrate. O-Phospho-4-hydroxy-L-threonine + NAD+ <=> 2-Amino-3-oxo-4-phosphonooxybutyrate + NADH + H+ (R05681, EC 1.1.1.262). Catalysed by 4-hydroxythreonine-4-phosphate dehydrogenase: pdxA (A911_06015).
(5) 2-Amino-3-oxo-4-phosphonooxybutyrate => 3-Amino-2-oxopropyl phosphate. 2-Amino-3-oxo-4-phosphonooxybutyrate <=> 3-Amino-2-oxopropyl phosphate + CO2 (R07406, EC 1.1.1.262). Catalysed by 4-hydroxythreonine-4-phosphate dehydrogenase: pdxA.
(6) 3-Amino-2-oxopropyl phosphate => Pyridoxine phosphate. 3-Amino-2-oxopropyl phosphate + 1-Deoxy-D-xylulose 5-phosphate <=> Pyridoxine phosphate + Orthophosphate + 2 H2O (R05838, EC 2.6.99.2). Catalysed by pyridoxine 5-phosphate synthase: A911_06010.
(7) Pyridoxine phosphate => Pyridoxal phosphate. Reaction R00278. No gene is listed for this step.

Further reactions:
- O-Phospho-4-hydroxy-L-threonine => 4-Hydroxy-L-threonine. O-Phospho-4-hydroxy-L-threonine + H2O <=> 4-Hydroxy-L-threonine + Orthophosphate (R05086, EC 4.2.3.1). Catalysed by threonine synthase: A911_03940.
